One subsystem of Model Exported from COBRA Toolbox (emilpaulitz/PCM), a genome-scale metabolic model of an organism or community that the file does not name: 6 reactions and 4 genes.

1. 1-deoxy-D-xylulose-5-phosphate_isomeroreductase, EC 1.1.1.267
   NADP+ + 2-C-Methyl-D-erythritol_4-phosphate <-> NADPH + H+, proton + 1-Deoxy-D-xylulose_5-phosphate  (chloroplast)
   Genes: ATTsu_0_5G61490

2. 1-deoxy-D-xylulose-5-phosphate_synthase, EC 2.2.1.7
   Pyruvate + H+, proton + Glyceraldehyde 3-phosphate -> CO2, carbon dioxide + 1-Deoxy-D-xylulose_5-phosphate  (chloroplast)
   Genes: ATTsu_0_4G23040

3. 2-C-methyl-D-erythritol 4-phosphate cytidylyltransferase, EC 2.7.7.60
   Cytidine triphosphate + H+, proton + 2-C-Methyl-D-erythritol_4-phosphate <-> Diphosphate, Pyrophosphate + 4-Cytidine_5-diphospho-2-C-methyl-D-erythritol  (chloroplast)
   Genes: ATTsu_0_2G11400

4. CDP-ME_kinase, EC 2.7.1.148
   Adenosine 5-triphosphate + 4-Cytidine_5-diphospho-2-C-methyl-D-erythritol -> Adenosine 5-diphosphate + H+, proton + 2-Phospho-4-cytidine_5-diphospho-2-C-methyl-D-erythritol  (chloroplast)
   Genes: ATTsu_0_2G26330

5. (E)-4-hydroxy-3-methylbut-2-enyl-diphosphate synthase, EC 1.17.7.1
   H+, proton + 2 Reduced ferredoxin + 2-C-Methyl-D-erythritol 2 4-cyclodiphosphate -> H2O, water + 2 Oxidized ferredoxin + [PR0101] 1-Hydroxy-2-methyl-2-butenyl_4-diphosphate  (chloroplast)

6. dimethylallyltranstransferase_d0, EC 2.5.1.1
   [PR0101] Isopentenyl_diphosphate + Dimethylallyl_diphosphate -> Diphosphate, Pyrophosphate + Geranyl_diphosphate  (chloroplast)

Genes: ATTsu_0_4G23040, ATTsu_0_5G61490, ATTsu_0_2G11400, ATTsu_0_2G26330

Subsystem: terpenoid backbone biosynthesis, MEP/DOXP pathway